Prokaryote_Universal (emmamglass/reconstructor), a genome-scale metabolic model of an organism or community that the file does not name: subsystems with one or two reactions (part 6 of 7)
The model file names no subsystems; reactions are grouped by the subsystem or pathway that their identifiers have in BiGG, VMH, KEGG or MetaCyc, so a group may be only a fragment of its pathway.

Escherichia coli serotype O:55/Salmonella enterica serotype O:50 O antigen biosynthesis
1. rxn41117_c, EC 2.4.1.341
   GDP-L-colitose + beta-D-Gal-(1->3)-beta-D-GlcNAc-(1->3)-alpha-D-Gal-(1->3)-GalNAc-PP-Und <=> GDP + Escherichia coli serotype O:55 O antigen repeat unit  (cytosol)

sucrose degradation III (sucrose invertase)
1. rxn41127_c, EC 3.2.1.26, 3.2.1.48
   H2O + Sucrose <=> D-Glucose + FRUCTOSE  (cytosol)

retinol biosynthesis
1. All-Trans Retinyl-Ester Hydrolase (rxn41148_c)
   H2O + All-trans-Retinyl-Esters <=> H+ + Retinol + Fatty-Acids  (cytosol)
2. rxn43857_c
   H2O + Dietary-retinyl-esters <=> H+ + Retinol + Fatty-Acids  (cytosol)

pinoresinol degradation
1. rxn41161_c
   H2O + 4-(4-hydroxy-3-methoxyphenyl)-tetrahydro-3H-furo[3,4-c]furan-1-one <=> H+ + 5-(4-hydroxy-3-methoxyphenyl)-4-(hydroxymethyl)oxolane-3-carboxylate  (cytosol)

anaerobic energy metabolism (invertebrates, mitochondrial)
1. rxn41190_c, EC 1.3.5.4
   Fumarate + Rhodoquinols <=> Succinate + Rhodoquinones  (cytosol)

ethylene glycol biosynthesis (engineered)
1. rxn41205_c
   H2O + NAD + (+)-xylose <=> NADH + 2 H+ + (2R,3S,4R)-2,3,4,5-tetrahydroxypentanoate  (cytosol)
2. rxn43611_c
   NADPH + H+ + Glycolaldehyde <=> NADP + 1,2-Ethanediol  (cytosol)

protein O-mannosylation III (mammals, core M3)
1. rxn41211_c, EC 2.7.1.183
   ATP + a 3-O-[N-acetyl-beta-D-galactosaminyl-(1->3)-N-acetyl-beta-D-glucosaminyl-(1->4)-alpha-D-mannosyl]-(Ser/Thr)-[protein] <=> ADP + H+ + a 3-O-[N-acetyl-beta-D-galactosaminyl-(1->3)-N-acetyl-beta-D-glucosaminyl-(1->4)-6-phospho-alpha-D-mannosyl)]-Ser/Thr-[protein]  (cytosol)
2. rxn44611_c, EC 2.4.1.312
   UDP-N-acetylglucosamine + O-D-MANNOSYL-PROTEIN <=> UDP + a 3-O-[N-acetyl-beta-D-glucosaminyl-(1->4)-alpha-D-mannosyl)]-(Ser/Thr)-[protein]  (cytosol)

heme b biosynthesis III (from siroheme)
1. rxn41217_c, EC 4.1.1.111
   2 H+ + Siroheme <=> 2 CO2 + 12,18-didecarboxysiroheme  (cytosol)
2. rxn44157_c, EC 1.3.98.M2
   2 S-Adenosyl-L-methionine + Fe-coproporphyrin III <=> 2 CO2 + Heme + 2 L-Methionine + 2 5'-Deoxyadenosine  (cytosol)

ternatin C3 biosynthesis
1. rxn41225_c
   Ternatin C5 + 1-O-(4-coumaroyl)-beta-D-glucose <=> D-Glucose + ternatin C3  (cytosol)

palmitoleate biosynthesis III (cyanobacteria)
1. rxn41238_c
   Palmitoyl-CoA + ACYL-SN-GLYCEROL-3P <=> CoA + 1-acyl-2-hexadecanoyl-sn-glycero-3-phosphate  (cytosol)
2. rxn47576_c
   O2 + 2 H+ + 2 Reduced-ferredoxins + 1-acyl-2-hexadecanoyl-sn-glycero-3-phosphate <=> 2 H2O + 2 Oxidized-ferredoxins + 2-Palmitoleoyl-L-Phosphatidate  (cytosol)

adenosylcobalamin biosynthesis from adenosylcobinamide-GDP II
1. rxn45366_c
   alpha-Ribazole [extracellular] <=> alpha-Ribazole [cytosol]
2. rxn41259_c
   ATP + alpha-Ribazole <=> ADP + H+ + alpha-Ribazole 5'-phosphate  (cytosol)

nostoxanthin biosynthesis
1. rxn41308_c
   NADH + O2 + H+ + Zeaxanthin => H2O + NAD + Caloxanthin  (cytosol)
2. rxn46088_c
   NADH + O2 + H+ + Caloxanthin => H2O + NAD + Nostoxanthin  (cytosol)

pelargonidin diglucoside biosynthesis (acyl-glucose dependent)
1. pelargonidin 3-O-glucoside 7-O-glucosyltransferase (rxn41384_c)
   Pelargonidin 3-glucoside + 1-Feruloyl-D-glucose => H+ + Ferulate + Pelargonidin 3,7-di-O-beta-D-glucoside  (cytosol)
2. pelargonidin 3-O-glucoside 5-O-glucosyltransferase (vanilloyl-glucose) (rxn48416_c)
   Pelargonidin 3-glucoside + 1-O-(4-hydroxy-3-methoxybenzoyl)-beta-D-glucopyranose => H+ + Vanillate + pelargonidin-3,5-di-O-beta-D-glucoside  (cytosol)

UDP-N-acetylmuramoyl-pentapeptide biosynthesis III (meso-diaminopimelate containing)
1. rxn47267_c, EC 6.3.2.aa
   ATP + L-Glutamate + UDP-N-acetylmuramoyl-L-alanine => ADP + Phosphate + H+ + UDP-N-acetyl-alpha-D-muramoyl-L-alanyl-L-glutamate  (cytosol)
2. rxn41387_c, EC 5.1.1.e
   H2O + ATP + UDP-N-acetyl-alpha-D-muramoyl-L-alanyl-L-glutamate => PPi + AMP + 2 H+ + UDP-N-acetylmuramoyl-L-alanyl-D-glutamate  (cytosol)

S-methyl-5-thio-alpha-D-ribose 1-phosphate degradation I
1. rxn41389_c, EC 2.6.1.ag
   L-Glutamine + 4-methylthio 2-oxobutyrate <=> L-Methionine + 2-Oxoglutaramate  (cytosol)

L-methionine biosynthesis IV (archaea)
1. rxn41427_c, EC 2.8.1.m
   3 H+ + H2S + L-Aspartate4-semialdehyde + 2 Reduced-ferredoxins <=> H2O + Homocysteine + 2 Oxidized-ferredoxins  (cytosol)

omega-sulfo-II-dihydromenaquinone-9 biosynthesis
1. rxn47060_c, EC 1.14.15.27
   O2 + 2 H+ + 2-methyl-3-[(2E,10E,14E,18E,22E,26E,30E,33E)-3,7,11,15,19,23,27,31,35-nonamethylhexatriaconta-2,10,14,18,22,26,30,33-octaen-1-yl]naphthalene-1,4-dione + 2 Reduced-ferredoxins <=> H2O + 2 Oxidized-ferredoxins + 2-[(2E,10E,14E,18E,22E,26E,30E,34E)-36-hydroxy-3,7,11,15,19,23,27,31,35-nonamethylhexatriaconta-2,10,14,18,22,26,30,34-octaen-1-yl]-3-methylnaphthalene-1,4-dione  (cytosol)
2. rxn41467_c, EC 2.8.2.f
   3-phosphoadenylylsulfate + 2-[(2E,10E,14E,18E,22E,26E,30E,34E)-36-hydroxy-3,7,11,15,19,23,27,31,35-nonamethylhexatriaconta-2,10,14,18,22,26,30,34-octaen-1-yl]-3-methylnaphthalene-1,4-dione <=> Adenosine 3-5-bisphosphate + H+ + S881  (cytosol)

methylwyosine biosynthesis
1. rxn46971_c
   S-Adenosyl-L-methionine + 4-demethylwyosine37 in tRNAPhe <=> S-Adenosyl-homocysteine + H+ + imG237 in tRNAPhe  (cytosol)
2. rxn41479_c
   S-Adenosyl-L-methionine + imG237 in tRNAPhe <=> S-Adenosyl-homocysteine + H+ + 7-methylwyosine37 in tRNAPhe  (cytosol)

gadusol biosynthesis
1. rxn41487_c, EC 1.1.1.M23
   NAD + (2S,3S,4S,5R)-2,3,4,5-tetrahydroxy-5-(hydroxymethyl)cyclohexan-1-one <=> NADH + 2 H+ + 1,4,5-trihydroxy-5-hydroxymethyl-cyclohex-1-en-3-one  (cytosol)
2. rxn45663_c, EC 2.1.1.M22
   S-Adenosyl-L-methionine + 1,4,5-trihydroxy-5-hydroxymethyl-cyclohex-1-en-3-one <=> S-Adenosyl-homocysteine + H+ + (4R,5R)-3,4,5-trihydroxy-5-(hydroxymethyl)-2-methoxycyclohex-2-en-1-one  (cytosol)

3-hydroxy-4-methyl-anthranilate biosynthesis II
1. rxn41498_c, EC 2.1.1.M26
   S-Adenosyl-L-methionine + 3-Hydroxykynurenine => S-Adenosyl-homocysteine + H+ + 3-hydroxy-4-methyl-L-kynurenine  (cytosol)
2. rxn45582_c, EC 3.7.1.M2
   H2O + 3-hydroxy-4-methyl-L-kynurenine => L-Alanine + H+ + 3-Hydroxy-4-methylanthranilate  (cytosol)

alpha-cyclopiazonate biosynthesis
1. cAATRP synthetase (rxn46796_c)
   ATP + L-Tryptophan + Acetoacetyl-ACP <=> PPi + AMP + 3 H+ + ACP + alpha-acetyl-gamma-(beta-indolyl)methyltetramate  (cytosol)
2. cAATRP prenyltransferase (rxn41499_c)
   DMAPP + alpha-acetyl-gamma-(beta-indolyl)methyltetramate => PPi + H+ + beta-Cyclopiazonate  (cytosol)

beta-D-galactosaminyl-(1->3)-N-acetyl-alpha-D-galactosamine biosynthesis
1. rxn41504_c, EC 2.4.1.M15
   UDP-D-galactopyranose + 2-acetamido-2-deoxy-1-O-{[({[(2Z,6Z,10Z,14Z,18Z,22Z,26Z,30Z,34E,38E)-3,7,11,15,19,23,27,31,35,39,43-undecamethyltetratetraconta-2,6,10,14,18,22,26,30,34,38,42-undecaen-1-yl]oxy}phosphinato)oxy]phosphinato}-alpha-D-galactopyranose <=> UDP + beta-D-Gal-(1->3)-alpha-D-GalNAc-PP-Und  (cytosol)

L-tryptophan degradation II (via pyruvate)
1. rxn41531_c
   L-Tryptophan <=> indol + Dehydroalanine  (cytosol)

berberine biosynthesis
1. rxn41547_c, EC 1.14.19.68
   O2 + Isocorypalmine + Red-NADPH-Hemoprotein-Reductases <=> 2 H2O + H+ + (S)-Canadine + Flavin  (cytosol)

aspyridone A biosynthesis
1. preaspyridone A hydroxylase (rxn41557_c)
   O2 + H+ + NADH-P-OR-NOP + preaspyridone A <=> H2O + NAD(P)+ + 14-hydroxypreaspyridone A  (cytosol)
2. rxn47670_c
   O2 + 2 H+ + NADH-P-OR-NOP + preaspyridone A <=> 2 H2O + NAD(P)+ + aspyridone A  (cytosol)

abscisic acid degradation to phaseic acid
1. rxn41567_c, EC 1.14.14.eo
   O2 + (-)-ABA + Red-NADPH-Hemoprotein-Reductases <=> H2O + H+ + 8'-Hydroxyabscisate + Flavin  (cytosol)

(R)-canadine biosynthesis
1. rxn43877_c
   NADPH + Berberine <=> NADP + 7,8-dihydroberberine  (cytosol)
2. rxn41597_c
   NADPH + H+ + 7,8-dihydroberberine <=> NADP + (R)-Canadine  (cytosol)

polyethylene terephthalate degradation
1. rxn41608_c, EC 3.1.1.102
   H2O + 4-[(2-hydroxyethoxy)carbonyl]benzoate <=> H+ + 1,2-Ethanediol + Terephthalate  (cytosol)

rhabduscin biosynthesis
1. rxn47445_c, EC 1.14.20.10
   O2 + 2-Oxoglutarate + H+ + (2S)-3-(4-hydroxyphenyl)-2-isocyanopropanoate <=> H2O + 2 CO2 + Succinate + (E)-4-(2-isocyanovinyl)phenol  (cytosol)
2. rxn41632_c
   (E)-4-(2-isocyanovinyl)phenol + UDP-4-acetamido-4,6-dideoxy-alpha-L-galactose <=> UDP + N-[(2S,3S,4R,5S,6R)-4,5-dihydroxy-6-{4-[(E)-2-isocyanoethenyl]phenoxy}-2-methyloxan-3-yl]acetamide  (cytosol)

bis(guanylyl molybdenum cofactor) biosynthesis
1. rxn41683_c
   H+ + Molybdopterin + Mo-molybdopterin <=> H2O + bis(molybdenum cofactor)  (cytosol)
2. rxn44539_c, EC 2.7.7.77
   2 GTP + bis(molybdenum cofactor) <=> 2 PPi + bis(guanylyl molybdopterin) cofactor  (cytosol)

baicalein degradation (hydrogen peroxide detoxification)
1. baicalein peroxidase (rxn41698_c), EC 1.11.1.7
   H2O2 + Baicalein => 2 H2O + 6,7-dehydrobaicalein  (cytosol)

lycopadiene biosynthesis
1. rxn41715_c
   NADPH + Prephytoene diphosphate => NADP + PPi + (6E,10E,14E,18E,22E,26E)-2,6,10,14,19,23,27,31-octamethyl-2,6,10,14,18,22,26,30-dotriacontaoctaene  (cytosol)

lipoate salvage I
1. rxn41745_c
   Lipoyl-AMP + 3-methylcrotonoyl-CoA-carboxylase-lysine <=> AMP + 2 H+ + Lipoyl-Protein-N6-lipoyllysine  (cytosol)

nicotine degradation III (VPP pathway)
1. rxn41818_c, EC 1.4.3.M1
   H2O + O2 + 6-Hydroxypseudooxynicotine => H2O2 + Methanamine + 4-(6-hydroxy-pyridin-3-yl)-4-oxobutanal  (cytosol)
2. rxn47655_c
   H2O + NADP + 4-(6-hydroxy-pyridin-3-yl)-4-oxobutanal <=> NADPH + 2 H+ + 4-(6-Hydroxypyridin-3-yl)-4-oxobutanoate  (cytosol)

phosalacine biosynthesis
1. rxn41828_c
   H2O + N-acetylphosphinothricyl-L-alanyl-L-leucine <=> Acetate + 4-(hydroxymethylphosphinyl)-L-2-aminobutanoyl-L-alanyl-L-leucine  (cytosol)

luteolinidin 5-O-glucoside biosynthesis
1. luteoforol oxygenase (rxn47737_c)
   O2 + 2-Oxoglutarate + Luteoforol <=> 2 H2O + CO2 + Succinate + Luteolinidin  (cytosol)
2. rxn41838_c
   UDP-glucose + H+ + Luteolinidin <=> UDP + luteolinidin 5-O-beta-D-glucoside  (cytosol)

neoxaline biosynthesis
1. rxn41854_c
   S-Adenosyl-L-methionine + N1-hydroxy-roquefortine C <=> S-Adenosyl-homocysteine + H+ + roquefortine F  (cytosol)
2. rxn43178_c
   O2 + Red-NADPH-Hemoprotein-Reductases + roquefortine F <=> H2O + H+ + Flavin + neoxaline  (cytosol)

citrate degradation
1. rxn41880_c
   Citrate-Lyase-Citryl-Form <=> Oxaloacetate + CITRATE-LYASE  (cytosol)
2. rxn43073_c, EC 2.8.3.10
   Citrate + CITRATE-LYASE <=> Acetate + Citrate-Lyase-Citryl-Form  (cytosol)

L-leucine degradation V (oxidative Stickland reaction)
1. rxn41888_c, EC 1.2.7.7
   CoA + 4MOP + 2 Oxidized-ferredoxins <=> CO2 + H+ + Isovaleryl-CoA + 2 Reduced-ferredoxins  (cytosol)

phosphatidylcholine biosynthesis VII
1. glycerophosphocholine acyltransferase (rxn41917_c)
   Glycerophosphocholine + ACYL-COA <=> CoA + 1-Acyl-sn-glycero-3-phosphocholines  (cytosol)

okenone biosynthesis
1. rxn41943_c
   S-Adenosyl-L-methionine + 1'-hydroxy-1',2'-dihydro-beta,psi-caroten-4'-one <=> S-Adenosyl-homocysteine + H+ + Thiothece-474  (cytosol)

folate transformations II
1. rxn41948_c
   H2O + 5-10-METHENYL-THF-GLU-N <=> H+ + N5-Formyl-THF-Glu-N  (cytosol)

quercetin diglycoside biosynthesis (pollen-specific)
1. quercetin 3-O-glactosyltransferase (rxn45587_c)
   Quercetin + UDP-D-galactopyranose <=> UDP + Hyperin  (cytosol)
2. quercetin 3-O-galactoside glucosyltransferase (rxn41959_c)
   UDP-glucose + Hyperin <=> UDP + quercetin 3-O-(2"-O-D-glucopyranosyl)-beta-D-galactopyranoside  (cytosol)

L-Ndelta-acetylornithine biosynthesis
1. rxn41978_c
   Acetyl-CoA + Ornithine => CoA + H+ + N5-acetyl-L-ornithine  (cytosol)

CDP-D-mannitol biosynthesis
1. rxn41981_c
   CTP + 6-O-phosphonato-beta-D-fructofuranose <=> PPi + CDP-D-fructose  (cytosol)
2. rxn42610_c
   H+ + NADH-P-OR-NOP + CDP-D-fructose <=> NAD(P)+ + CDP-D-mannitol  (cytosol)

L-isoleucine biosynthesis V
1. rxn41988_c
   CoA + 3MOP + 2 Oxidized-ferredoxins <=> CO2 + H+ + 2-Methylbutyryl-CoA + 2 Reduced-ferredoxins  (cytosol)
2. rxn48520_c
   ATP + CoA + 2-Methylbutyrate => PPi + AMP + H+ + 2-Methylbutyryl-CoA  (cytosol)

N-methylanthraniloyl-beta-D-glucopyranose biosynthesis
1. N-methylanthranilate glucosyltransferase (rxn41992_c)
   UDP-glucose + H+ + N-Methylanthranilate <=> UDP + N-methylanthraniloyl-beta-D-glucopyranose  (cytosol)

cinnamate and 3-hydroxycinnamate degradation to 2-hydroxypentadienoate
1. rxn42019_c, EC 3.7.1.14
   H2O + 2-Hydroxy-6-ketononatrienedioate => H+ + Fumarate + (2Z)-2-hydroxypenta-2,4-dienoate  (cytosol)

mercaptosuccinate degradation
1. rxn48387_c
   O2 + 2-mercaptobutanedioate <=> H+ + sulfinosuccinate  (cytosol)
2. rxn42044_c
   H2O + sulfinosuccinate <=> Succinate + Sulfite  (cytosol)

sch210971 and sch210972 biosynthesis
1. rxn42046_c
   3-[(2R)-3,5-dioxo-4-[(2E.4S,6S,8E,10E,12E)-4,6,12-trimethyltetradeca-2,8,10,12-tetraenoyl]pyrrolidin-2-yl]-2-hydroxy-2-methylpropanoate <=> sch210972  (cytosol)
2. rxn43867_c
   3-[(2R)-3,5-dioxo-4-[(2E.4S,6S,8E,10E,12E)-4,6,12-trimethyltetradeca-2,8,10,12-tetraenoyl]pyrrolidin-2-yl]-2-hydroxy-2-methylpropanoate <=> sch210971  (cytosol)

5-hexynoate biosynthesis
1. rxn42063_c, EC 1.14.19.40
   O2 + 2 H+ + 2 Reduced-ferredoxins + 5-hexenoyl-ACPs <=> 2 H2O + 2 Oxidized-ferredoxins + 5-hexynoyl-ACPs  (cytosol)
2. rxn45640_c
   ATP + Hexanoate + ACP <=> PPi + AMP + 2 H+ + Hexanoyl-ACP  (cytosol)

biotin-carboxyl carrier protein assembly
1. rxn42138_c, EC 6.3.4.11
   ATP + BIOT + 3-methylcrotonoyl-CoA-carboxylase-lysine <=> PPi + AMP + 2 H+ + BCCP-biotin-L-lysine  (cytosol)
2. rxn44019_c
   2 BCCP-biotin-L-lysine <=> a [BCCP dimer]-N6-biotinyl-L-lysine  (cytosol)

4-hydroxy-2(1H)-quinolone biosynthesis
1. rxn42145_c
   (2-aminobenzoyl)acetyl-CoA => CoA + 4-Hydroxy-2-quinolone  (cytosol)

linuron degradation
1. rxn42147_c
   H2O + Linuron => CO2 + 3,4-Dichloroaniline + N,O-dimethylhydroxylamine  (cytosol)
2. chloroaniline dioxygenase (rxn45508_c)
   NADPH + O2 + 2 H+ + 3,4-Dichloroaniline => NADP + NH3 + 3,4-dichlorocatechol  (cytosol)

gamma-resorcylate degradation I
1. rxn42158_c, EC 1.14.14.27
   O2 + FADH2 + Resorcin => H2O + FAD + Hydroxyquinol  (cytosol)

chondroitin biosynthesis
1. rxn42167_c, EC 2.4.1.175
   UDP-GalNAc + D-glucuronosyl-(1->3)-beta-N-acetyl-D-galactosaminyl-(1->4)-beta-D-glucuronosyl-(1->3)-beta-D-galactosyl-(1->3)-beta-D-galactosyl-(1->4)-beta-D-xylosyl-[core protein] <=> UDP + GalNAc-GlcA-GalNAc-GlcA-Gal-Gal-Xyl-Pr  (cytosol)

genistin gentiobioside biosynthesis
1. genistin 1,6-glucosyltransferase (rxn42172_c)
   UDP-glucose + genistein 7-O-glucoside <=> UDP + genistein 7-O-gentiobioside  (cytosol)

pinolenate and coniferonate biosynthesis
1. rxn42179_c, EC 1.14.19.12
   O2 + 2 H+ + (9Z,12Z,15Z)-octadecatrienoyl-containing glycerolipid + 2 FERROCYTOCHROME-B5 <=> 2 H2O + 2 Cytochromes-B-Oxidized + Coniferonoyl-Lipid  (cytosol)
2. rxn44106_c
   O2 + 2 H+ + 2 FERROCYTOCHROME-B5 + (9Z,12Z)-octadeca-9,12-dienoyl-containing glycerolipid <=> 2 H2O + 2 Cytochromes-B-Oxidized + a (5Z,9Z,12Z)-octadecatrienoyl-containing glycerolipid  (cytosol)

D-arginine degradation
1. rxn47494_c, EC 1.4.1.25
   H2O + L-Arginine + NAD(P)+ <=> NH3 + H+ + 2-Oxo-5-guanidinopentanoate + NADH-P-OR-NOP  (cytosol)
2. rxn42187_c
   NH3 + 2-Oxo-5-guanidinopentanoate => H2O + 5-carbamimidamido-2-iminopentanoate  (cytosol)

1-chloro-2-nitrobenzene degradation
1. rxn42218_c
   NADH + O2 + H+ + 2-Chloronitrobenzene <=> NAD + Nitrite + 3-Chlorocatechol  (cytosol)

isoniazid activation
1. rxn44505_c
   H2O2 + 2 Isoniazid <=> 2 H2O + 2 Diimine + 2 isonicotinate acyl radical  (cytosol)
2. rxn42238_c
   NAD + NADH + 2 isonicotinate acyl radical <=> H+ + 2 INH-NADH adduct  (cytosol)

aflatrem biosynthesis
1. rxn48289_c
   O2 + Red-NADPH-Hemoprotein-Reductases + 13-Deoxypaxilline <=> 2 H2O + H+ + Flavin + Paspalicine  (cytosol)
2. rxn42285_c
   O2 + Red-NADPH-Hemoprotein-Reductases + Paspalicine <=> H2O + H+ + Flavin + Paspalinine  (cytosol)

superpathway of phenylethylamine degradation
1. rxn42291_c, EC 2.3.1.223
   Acetyl-CoA + (2E)-5-carboxy-2-pentenoyl-CoA <=> CoA + (5Z)-7-carboxy-3-oxohept-5-enoyl-CoA  (cytosol)

S-(6-hydroxy-4-methylhexan-4-yl)-L-cysteinylglycine degradation
1. rxn42296_c
   H2O + 3-methyl-3-sulfanylhexan-1-ol-[Cys-Gly] conjugate <=> Glycine + S-(6-hydroxy-4-methylhexan-4-yl)-L-cysteine  (cytosol)
2. rxn44107_c
   H2O + S-(6-hydroxy-4-methylhexan-4-yl)-L-cysteine => NH3 + Pyruvate + 3-mercapto-3-methyl-1-hexanol  (cytosol)

streptorubin B biosynthesis
1. rxn42311_c, EC 6.4.1.-
   ATP + 2-undecyl-1H-pyrrole + 4-methoxy-2,2'-bipyrrole-5-carbaldehyde <=> ADP + Phosphate + H+ + undecylprodiginine  (cytosol)

2-chloroacrylate degradation II
1. rxn43978_c
   H2O + 2-Chloroacrylate <=> 2-chloro-2-hydroxypropanoate  (cytosol)
2. rxn42373_c
   2-chloro-2-hydroxypropanoate <=> Pyruvate + H+ + Cl-  (cytosol)

(+)-secoisolariciresinol diglucoside biosynthesis
1. rxn48152_c
   UDP-glucose + (+)-Secoisolariciresinol <=> UDP + (+)-secoisolariciresinol monoglucoside  (cytosol)
2. rxn42394_c
   UDP-glucose + (+)-secoisolariciresinol monoglucoside <=> UDP + (+)-secoisolariciresinol diglucoside  (cytosol)

coenzyme B/coenzyme M regeneration IV (H2-dependent)
1. rxn42401_c, EC 1.8.98.5
   2 H+ + CoM + HTP + 2 Reduced-ferredoxins <=> CoM-S-S-CoB + 2 H2 + 2 Oxidized-ferredoxins  (cytosol)

superpathway of tetrathionate reduction (Salmonella typhimurium)
1. rxn42407_c
   H+ + Sulfite + H2S + Menaquinones <=> H2S2O3 + MQH2  (cytosol)

hypotaurine degradation
1. rxn42436_c, EC 2.6.1.77
   Pyruvate + Hypotaurine <=> L-Alanine + 2-sulfinoacetaldehyde  (cytosol)
2. rxn44232_c
   H2O + 2-sulfinoacetaldehyde <=> Acetaldehyde + Sulfite  (cytosol)

fusaric acid biosynthesis
1. rxn42438_c
   Fusaric acid => 2 H+ + 9,10-dehydrofusarate  (cytosol)

quercetin glucoside degradation (Allium)
1. rxn42448_c
   H2O + quercetin 3,4'-O-diglucoside <=> D-Glucose + quercetin 4'-O-beta-D-glucoside  (cytosol)
2. rxn46972_c
   H2O + quercetin 4'-O-beta-D-glucoside <=> D-Glucose + Quercetin  (cytosol)

D-galactose detoxification
1. rxn42452_c, EC 2.7.7.10, 2.7.7.64
   UTP + D-Galactose 1-phosphate <=> PPi + UDP-D-galactopyranose  (cytosol)

fermentation to 2-methylbutanoate
1. 2-methylbutanoyl-CoA thioesterase (rxn42485_c)
   H2O + 2-Methylbutyryl-CoA => CoA + H+ + 2-Methylbutyrate  (cytosol)

2-O-acetyl-3-O-trans-coutarate biosynthesis
1. p-coumaroylglucose tartrate acyltransferase (rxn42486_c)
   meso-Tartrate + 1-O-(4-coumaroyl)-beta-D-glucose <=> D-Glucose + (2R,3S)-trans-coutarate  (cytosol)
2. acetyl-CoA coutarate acyltransferase (rxn47710_c)
   Acetyl-CoA + (2R,3S)-trans-coutarate <=> CoA + 2-O-acetyl-3-O-trans-(p-coumaroyl)-meso-tartarate  (cytosol)

protein O-mannosylation II (mammals, core M1 and core M2)
1. rxn42496_c, EC 2.4.1.M30
   UDP-N-acetylglucosamine + O-D-MANNOSYL-PROTEIN <=> UDP + GlcNAc-b2-O-D-mannosyl-Protein  (cytosol)
2. rxn44315_c
   UDP-N-acetylglucosamine + GlcNAc-b2-O-D-mannosyl-Protein <=> UDP + GlcNAc-b2-GlcNAc-b6-O-D-mannosyl-Protein  (cytosol)

staphyloferrin A biosynthesis
1. rxn42510_c, EC 6.3.2.ae
   ATP + Citrate + D-Ornithine => PPi + AMP + 2 H+ + 3-[(2-aminopentan-5-oylcarbamoyl)methyl]-3-hydroxybutanoate  (cytosol)
2. rxn48321_c, EC 6.3.2.af
   ATP + Citrate + 3-[(2-aminopentan-5-oylcarbamoyl)methyl]-3-hydroxybutanoate => PPi + AMP + 2 H+ + 2-[2-({(1R)-1-carboxy-4-[(3,4-dicarboxy-3-hydroxybutanoyl)amino]butyl}amino)-2-oxoethyl]-2-hydroxysuccinate  (cytosol)

propanoyl-CoA degradation II
1. propionyl-CoA oxidase (rxn42517_c)
   O2 + Propionyl-CoA => H2O2 + Acrylyl-CoA  (cytosol)

citreoisocoumarin and bikisocoumarin biosynthesis
1. rxn42562_c
   CPD-18209 <=> 2 H2O + CPD-18266  (cytosol)
2. rxn46378_c
   CPD-18240 <=> H2O + CPD-18265  (cytosol)

glyphosate degradation II
1. rxn42586_c, EC 1.4.3.19
   H2O + O2 + Glyphosate => H2O2 + Glyoxalate + AMPA  (cytosol)

hyaluronan degradation
1. rxn42591_c, EC 3.2.1.179
   H2O + 3-(4-Deoxy-beta-D-gluc-4-enuronosyl)-N-acetyl-D-glucosamine <=> N-Acetyl-D-glucosamine + 5-Dehydro-4-deoxy-D-glucuronate  (cytosol)

L-lyxonate degradation
1. rxn42632_c
   D-Xylonate => H2O + (4R)-4,5-dihydroxy-2-oxopentanoate  (cytosol)

acinetobactin biosynthesis
1. rxn42659_c
   H+ + acinetobactin <=> Acinetobactin  (cytosol)
2. rxn46559_c
   H2O + DHB-methyloxazolinyl-BasB <=> DHB-threonyl-Threonyl-Carrier-Proteins  (cytosol)

coniferyl alcohol 9-methyl ester biosynthesis
1. rxn42739_c
   S-Adenosyl-L-methionine + Coniferol <=> S-Adenosyl-homocysteine + H+ + 2-methoxy-4-[(E)-3-methoxyprop-1-enyl]phenol  (cytosol)

bombykol biosynthesis
1. palmitoyl-CoA Z11-desaturase (rxn42762_c)
   O2 + 2 H+ + Palmitoyl-CoA + 2 FERROCYTOCHROME-B5 <=> 2 H2O + 2 Cytochromes-B-Oxidized + (11Z)-hexadecenoyl-CoA  (cytosol)
2. (10E,12Z)-10,12-hexadecadienoate reductase (rxn48279_c)
   2 NADPH + 3 H+ + (10E,12Z)-hexadeca-10,12-dienoate <=> H2O + 2 NADP + Bombykol  (cytosol)

5,6-dimethylbenzimidazole biosynthesis II (anaerobic)
1. rxn48547_c, EC 2.1.1.M9
   S-Adenosyl-L-methionine + 1H-benzimidazol-5-ol <=> S-Adenosyl-homocysteine + H+ + 5-methoxy-benzimidazole  (cytosol)
2. rxn42788_c, EC 2.1.1.M10
   S-Adenosyl-L-methionine + 5-methoxy-benzimidazole => S-Adenosyl-homocysteine + H+ + 5-methoxy-6-methylbenzimidazole  (cytosol)

mycocyclosin biosynthesis
1. rxn42797_c
   2 Charged-TYR-tRNAs <=> 2 H+ + 2 TYR-tRNAs + (3S)-cis-3,6-bis-(4-hydroxy-benzyl)-piperazine-2,5-dione  (cytosol)
2. rxn42808_c, EC 1.14.19.70
   O2 + 2 H+ + 2 Reduced-ferredoxins + (3S)-cis-3,6-bis-(4-hydroxy-benzyl)-piperazine-2,5-dione <=> 2 H2O + 2 Oxidized-ferredoxins + (1S,14S)-6,9-dihydroxy-15,17-diazatetracyclo[12.2.2.1(3,7).1(8,12)]icosa-3(20),4,6,8(19),9,11-hexaene-16,18-dione  (cytosol)

p-cymene degradation
1. P-Cymene Methyl Hydroxylase (rxn42816_c), EC 1.14.15.25
   O2 + 2 H+ + p-Cymene + 2 Reduced-ferredoxins <=> H2O + p-Cumic alcohol + 2 Oxidized-ferredoxins  (cytosol)

ursodeoxycholate biosynthesis (bacteria)
1. chenodeoxycholate dehydrogenase (rxn42818_c)
   NAD + Chenodiol <=> NADH + H+ + (3alpha,5beta)-3-hydroxy-7-oxocholan-24-oate  (cytosol)
2. rxn45750_c
   NADP + Ursodiol <=> NADPH + H+ + (3alpha,5beta)-3-hydroxy-7-oxocholan-24-oate  (cytosol)

(-)-4'-demethyl-epipodophyllotoxin biosynthesis
1. rxn47365_c, EC 1.14.13.M16
   O2 + Deoxypodophyllotoxin + 2 Red-NADPH-Hemoprotein-Reductases <=> H2O + 2 H+ + Methanol + 4'-Demethyldeoxypodophyllotoxin + 2 Flavin  (cytosol)
2. rxn42819_c, EC 1.14.14.132
   O2 + 4'-Demethyldeoxypodophyllotoxin + Red-NADPH-Hemoprotein-Reductases <=> H2O + H+ + Flavin + (-)-4'-demethyl-epipodophyllotoxin  (cytosol)

apicidin F biosynthesis
1. rxn42832_c
   3 ATP + L-Phenylalanine + L-2-aminooctanedioate + 9-N-methoxy-tryptophan + CPD-17983 <=> 3 PPi + 3 AMP + 6 H+ + CPD-17990  (cytosol)

abscisic acid degradation to neophaseic acid
1. abscesic acid 9'-hydroxylase (rxn42834_c)
   O2 + (-)-ABA + Red-NADPH-Hemoprotein-Reductases <=> H2O + H+ + Flavin + 9'-HOABA  (cytosol)
2. rxn45076_c
   9'-HOABA => neoPA  (cytosol)

3-[(E)-2-isocyanoethenyl]-1H-indole biosynthesis
1. rxn42838_c, EC 4.1.99.25
   L-Tryptophan + D-Ribulose5-phosphate <=> H2O + Phosphate + Formaldehyde + Acetol + (2S)-3-(1H-indol-3-yl)-2-isocyanopropanoate  (cytosol)
2. rxn45193_c, EC 1.14.20.12
   O2 + 2-Oxoglutarate + H+ + (2S)-3-(1H-indol-3-yl)-2-isocyanopropanoate <=> H2O + 2 CO2 + Succinate + (E) indolyl vinyl isonitrile  (cytosol)

fusaridione A biosynthesis
1. rxn42843_c
   H2O + fusaridione A <=> H+ + (2S)-3-(4-hydroxyphenyl)-2-[(4E,6E,8E,10E,12E)-2,6,10,12-tetramethyl-3-oxotetradeca-4,6,8,10,12-pentaenamido]propanoate  (cytosol)

quercetin gentiotetraside biosynthesis
1. quercetin-3-gentiobioside 1,6-glucosyltransferase (rxn48287_c)
   UDP-glucose + quercetin-3-gentiobioside <=> UDP + quercetin-3-gentiotrioside  (cytosol)
2. quercetin-3-gentiotioside 1,6-glucosyltransferase (rxn42879_c)
   UDP-glucose + quercetin-3-gentiotrioside <=> UDP + quercetin-3-gentiotetraside  (cytosol)

S-(6-hydroxy-4-methylhexan-4-yl)-L-cysteinylglycine biosynthesis
1. rxn42890_c, EC 7.6.2.3
   H2O [extracellular] + ATP [cytosol] + 3-(glutathion-S-yl)-3-methylhexan-1-ol [extracellular] => ADP [cytosol] + Phosphate [cytosol] + H+ [cytosol] + 3-(glutathion-S-yl)-3-methylhexan-1-ol [cytosol]
2. rxn44650_c
   H2O + 3-(glutathion-S-yl)-3-methylhexan-1-ol <=> L-Glutamate + 3-methyl-3-sulfanylhexan-1-ol-[Cys-Gly] conjugate  (cytosol)

4-aminophenol degradation
1. benzene-1,4-diol synthase (rxn42899_c), EC 3.5.4.-
   H2O + H+ + p-Aminophenol <=> NH3 + Quinol  (cytosol)

nitric oxide biosynthesis III (bacteria)
1. rxn46336_c
   2 O2 + 2 L-Arginine + 4 H+ + 2 Reduced-flavodoxins <=> 2 H2O + 2 (2S)-2-ammonio-5-{[(hydroxyamino)(iminio)methyl]amino}pentanoate + 2 Oxidized-flavodoxins  (cytosol)
2. rxn42900_c
   2 O2 + 2 (2S)-2-ammonio-5-{[(hydroxyamino)(iminio)methyl]amino}pentanoate + Reduced-flavodoxins <=> 2 H2O + 2 Citrulline + 2 NO + Oxidized-flavodoxins  (cytosol)

rhizobitoxine biosynthesis
1. rxn43976_c, EC 2.5.1.M12
   O-Acetyl-L-homoserine + 2-amino-1,3-propanediol <=> Acetate + H+ + (2S)-2-amino-4-[(2R)-2-amino-3-hydroxypropoxy]butanoate  (cytosol)
2. rxn42918_c, EC 1.14.19.61
   O2 + 2 H+ + 2 Reduced-ferredoxins + (2S)-2-amino-4-[(2R)-2-amino-3-hydroxypropoxy]butanoate <=> 2 H2O + 2 Oxidized-ferredoxins + (2S,3E)-2-amino-4-[(2R)-2-amino-3-hydroxypropoxy]but-3-enoate  (cytosol)

lampranthin biosynthesis
1. 1-O-p-coumaroyl glucose:p-coumaroyl transferase (rxn42939_c)
   Betanin + 1-O-(4-coumaroyl)-beta-D-glucose <=> D-Glucose + lampranthin I  (cytosol)
2. 1-O-feruloyl beta-glucose:betanin O-feruloyl transferase (rxn46017_c)
   Betanin + 1-Feruloyl-D-glucose <=> D-Glucose + lampranthin II  (cytosol)

glyphosate degradation III
1. rxn44750_c
   ATP + H+ + Glyphosate <=> Adenine + alpha-D-ribose-1-[N-(phosphonomethyl)glycine] 5-triphosphate  (cytosol)
2. rxn42943_c
   H2O + alpha-D-ribose-1-[N-(phosphonomethyl)glycine] 5-triphosphate => PPi + 2 H+ + alpha-D-ribose-1-[N-(phosphonomethyl)glycine] 5-phosphate  (cytosol)

magnoflorine biosynthesis
1. rxn43004_c, EC 1.14.19.51
   O2 + (+)-Reticuline + Red-NADPH-Hemoprotein-Reductases <=> 2 H2O + H+ + Flavin + (S)-Corytuberine  (cytosol)

nitrifier denitrification
1. rxn43014_c, EC 1.7.2.6
   Hydroxylamine + 3 Cytochromes-C-Oxidized <=> 3 H+ + NO + 3 A-REDUCED-TORY-PROTEIN  (cytosol)

vernolate biosynthesis III
1. rxn43028_c
   Linoleate + 9(S)-HPOT => Vernolic acid + 9(S)-HOT  (cytosol)

D-glucosaminate degradation
1. rxn43038_c, EC 2.7.1.203
   Glucosaminate [extracellular] + Hpr-pi-phospho-L-histidines [extracellular] <=> -His- [cytosol] + 2-amino-2-deoxy-D-gluconate 6-phosphate [cytosol]

N-acetyl-D-galactosamine degradation
1. rxn43039_c
   ATP + N-acetyl-D-galactosamine <=> ADP + H+ + N-Acetyl-D-galactosamine 6-phosphate  (cytosol)

N-end rule pathway II (prokaryotic)
1. rxn43057_c, EC 2.3.2.29
   Charged-LEU-tRNAs + (2S)-2-ammonio-3-carboxylatopropanoyl <=> H+ + LEU-tRNAs + L-leucyl-L-aspartyl-[protein]  (cytosol)
2. rxn47841_c
   Charged-LEU-tRNAs + (2S)-2-ammonio-4-carboxylatobutanoyl <=> H+ + LEU-tRNAs + L-leucyl-L-glutamyl-[protein]  (cytosol)

coenzyme B/coenzyme M regeneration III (coenzyme F420-dependent)
1. rxn43076_c, EC 1.8.98.4
   4 H+ + CoM + HTP + 2 Oxidized-Factor-F420 + 2 Reduced-ferredoxins <=> CoM-S-S-CoB + 2 Oxidized-ferredoxins + 2 Reduced-Factor-F420  (cytosol)

aspirin triggered resolvin E biosynthesis
1. rxn43088_c
   O2 + (18R)-hydroxyicosapentaenoate => (5S)-hydroperoxy-(18R)-hydroxy-(6E,8Z,11Z,14Z,16E)-eicosapentaenoate  (cytosol)
2. rxn43108_c
   H2O + (5Z,8Z,11Z,14Z,17Z)-eicosapentaenoyl-containing glycerolipid <=> H+ + Eicosapentaenoic acid + RH  (cytosol)

flexixanthin biosynthesis
1. rxn43122_c
   3,4-Dehydrorhodopin => Myxocoxanthin  (cytosol)

Escherichia coli serotype O:7 O antigen biosynthesis
1. rxn43148_c, EC 2.4.1.303
   Undecaprenyl diphospho N-acetyl-glucosamine + UDP-D-galactopyranose <=> UDP + 2-acetamido-2-deoxy-3-O-beta-D-galactopyranosyl-1-O-{[({[(2Z,6Z,10Z,14Z,18Z,22Z,26Z,30Z,34E,38E)-3,7,11,15,19,23,27,31,35,39,43-undecamethyltetratetraconta-2,6,10,14,18,22,26,30,34,38,42-undecaen-1-yl]oxy}phosphinato)oxy]phosphinato}-alpha-D-glucopyranose  (cytosol)

delphinidin diglucoside biosynthesis (acyl-glucose dependent)
1. delphinidin 3-O-glucoside 5-O-glucosyltransferase (vanilloyl-glucose) (rxn43200_c), EC 2.4.1.299
   Mirtillin + 1-O-(4-hydroxy-3-methoxybenzoyl)-beta-D-glucopyranose => H+ + Vanillate + Delphin  (cytosol)
2. delphinidin 3-O-glucoside 7-O-glucosyltransferase (rxn46818_c)
   Mirtillin + 1-Feruloyl-D-glucose => H+ + Ferulate + Delphinidin 3,7-di-O-beta-D-glucoside  (cytosol)

oligomeric urushiol biosynthesis
1. rxn43210_c
   O2 + 2 3-(8'Z,11' E,13' Z-pentadecatrienyl )catechol => H2O + dimeric urushiol peroxide  (cytosol)

tetracycline resistance
1. rxn43214_c
   NADPH + O2 + H+ + Tetracycline => H2O + NADP + (1S,4aR5aS,11S,11aR,12aS)-3-carbamoyl-1-(dimethylazaniumyl)-4a,5a,7,11-tetrahydroxy-11-methyl-4,5,6-trioxo-1,4,4a,5,5a,6,11,11a,12,12a-decahydrotetracen-2-olate  (cytosol)
2. rxn45493_c
   (1S,4aR5aS,11S,11aR,12aS)-3-carbamoyl-1-(dimethylazaniumyl)-4a,5a,7,11-tetrahydroxy-11-methyl-4,5,6-trioxo-1,4,4a,5,5a,6,11,11a,12,12a-decahydrotetracen-2-olate <=> 11a-hydroxytetracycline-6,12-hemiketal  (cytosol)

thiosulfate disproportionation II (cytochrome)
1. rxn43243_c, EC 1.8.2.5
   Sulfite + H2S + 2 Cytochromes-c3-Oxidized <=> H+ + H2S2O3 + 2 Cytochromes-c3-Reduced  (cytosol)

protein S-nitrosylation and denitrosylation
1. rxn43260_c
   O2 + NO + PROT-CYS <=> 2 H+ + O2- + NO-L-cysteine residue  (cytosol)
2. rxn45723_c
   NAD + S-(hydroxysulfenamide)glutathione <=> NADH + H+ + (2S)-2-ammonio-5-{[(2S)-1-[(carboxylatomethyl)amino]-3-(nitrosothio)-1-oxopropan-2-yl]amino}-5-oxopentanoate  (cytosol)

pyrimidine deoxyribonucleotides dephosphorylation
1. rxn43334_c
   H2O + 5-hydroxy-CTP => PPi + 2 H+ + 5-hydroxy-CMP  (cytosol)

(3S)-diazinane-3-carboxylate biosynthesis
1. rxn43345_c, EC 1.14.13.196
   O2 + Ornithine + NADH-P-OR-NOP <=> H2O + (2S)-2-azaniumyl-5-(hydroxyamino)pentanoate + NAD(P)+  (cytosol)

lipoate biosynthesis and incorporation I
1. rxn43400_c, EC 2.3.1.181
   Octanoyl-ACP + 3-methylcrotonoyl-CoA-carboxylase-lysine <=> H+ + ACP + Octanoylated-domains  (cytosol)

myricetin gentiobioside biosynthesis
1. rxn43464_c
   UDP-glucose + Myricetin <=> UDP + 3-(beta-D-glucopyranosyloxy)-5-hydroxy-4-oxo-2-(3,4,5-trihydroxyphenyl)-4H-chromen-7-olate  (cytosol)
2. rxn45291_c
   UDP-glucose + 3-(beta-D-glucopyranosyloxy)-5-hydroxy-4-oxo-2-(3,4,5-trihydroxyphenyl)-4H-chromen-7-olate <=> UDP + myricetin 3-O-gentiobioside  (cytosol)

12-epi-fischerindole biosynthesis
1. rxn45634_c, EC 5.5.1.33
   3-[(2E)-3,7-dimethylocta-2,6-dien-1-yl]-3-[(Z)-2-isocyanoethenyl]-3H-indole <=> (6aS,9S,10R,10aS)-9-ethenyl-10-isocyano-6,6,9-trimethyl-5,6,6a,7,8,9,10,10a-octahydroindeno[2,1-b]indole  (cytosol)
2. rxn43472_c
   O2 + 2-Oxoglutarate + H+ + Cl- + (6aS,9S,10R,10aS)-9-ethenyl-10-isocyano-6,6,9-trimethyl-5,6,6a,7,8,9,10,10a-octahydroindeno[2,1-b]indole <=> H2O + CO2 + Succinate + (6aR,8R,9S,10R,10aS)-8-chloro-9-ethenyl-10-isocyano-6,6,9-trimethyl-5,6,6a,7,8,9,10,10a-octahydroindeno[2,1-b]indole  (cytosol)

ipsdienol biosynthesis
1. rxn43481_c, EC 1.14.14.31
   O2 + Myrcene + Red-NADPH-Hemoprotein-Reductases <=> H2O + H+ + Flavin + (+)-ipsdienol  (cytosol)
2. rxn44321_c
   O2 + Myrcene + Red-NADPH-Hemoprotein-Reductases <=> H2O + H+ + Flavin + (-)-ipsdienol  (cytosol)

docosahexaenoate biosynthesis II (bacteria)
1. rxn43482_c
   14 NADPH + Acetyl-CoA + 23 H+ + 10 Malonyl-CoA => 9 H2O + 14 NADP + 11 CoA + 10 CO2 + Docosahexaenoic acid  (cytosol)

(2S,3E)-2-amino-4-methoxy-but-3-enoate biosynthesis
1. rxn43525_c
   2 H2O + L-alanyl-(2S,3E)-amino-4-methoxy-but-3-enoyl-L-alanine <=> 2 L-Alanine + (2S,3E)-2-amino-4-methoxy-but-3-enoate  (cytosol)
2. rxn48280_c
   ATP + L-Glutamate => PPi + (L-glutamyl)adenylate  (cytosol)

geraniol biosynthesis (cytosol)
1. rxn47042_c
   H2O + Geranyldiphosphate => Phosphate + 2 H+ + (2E)-3,7-dimethylocta-2,6-dien-1-yl phosphate  (cytosol)
2. rxn43556_c
   H2O + (2E)-3,7-dimethylocta-2,6-dien-1-yl phosphate => Phosphate + Geraniol  (cytosol)

4-aminobutanoate degradation V
1. rxn43573_c, EC 4.2.1.120
   4-Hydroxybutyryl-CoA <=> H2O + Crotonyl-CoA  (cytosol)

superpathway of NAD biosynthesis in eukaryotes
1. rxn43637_c
   H2O + NAD + CPD3O-0 <=> Nicotinamide + 3-methylcrotonoyl-CoA-carboxylase-lysine + 2''-O-acetyl-ADP-ribose  (cytosol)

archaeosine biosynthesis II
1. rxn43718_c
   NH3 + 7-cyano-7-carbaguanine at position 15 in archaeal tRNA <=> 7-amidino-7-deazaguanosine  (cytosol)

gamma-linolenate biosynthesis I (plants)
1. rxn43721_c, EC 1.14.19.46
   O2 + 2 H+ + (9Z,12Z)-octadeca-9,12-dienoyl-containing glycerolipid + 2 Reduced-ferredoxins <=> 2 H2O + (6Z,9Z,12Z)-octadecatrienoyl-containing glycerolipid + 2 Oxidized-ferredoxins  (cytosol)

oleate biosynthesis III (cyanobacteria)
1. rxn43777_c, EC 1.14.19.28
   O2 + 2 H+ + 2 Reduced-ferredoxins + 1-Stearoyl-L-Phosphatidate <=> 2 H2O + 2 Oxidized-ferredoxins + 1-(9Z-octadecenoyl)-2-acyl-sn-glycero-3-phosphate(2-)  (cytosol)

coenzyme B/coenzyme M regeneration II (ferredoxin-dependent)
1. rxn43778_c, EC 1.8.7.3
   CoM + HTP + 2 Oxidized-ferredoxins <=> 2 H+ + CoM-S-S-CoB + 2 Reduced-ferredoxins  (cytosol)

leucodelphinidin biosynthesis
1. eriodictyol 5'-hydroxylase (rxn43803_c)
   O2 + Eriodictyol + Red-NADPH-Hemoprotein-Reductases <=> H2O + H+ + Dihydrotricetin + Flavin  (cytosol)